Metabolic pathways - Iocasia frigidifontis (part 6 of 6)
KEGG pathway ifn01100
Organism: Iocasia frigidifontis (Prokaryotes > Bacteria > Clostridia > Iocasia)
Projected from a reference pathway through KEGG orthologs, so not all of it need apply to this organism.

## Further reactions
  Putrescine <=> 4-Aminobutyraldehyde. Putrescine + 2-Oxoglutarate <=> 4-Aminobutyraldehyde + L-Glutamate (R01155, EC 2.6.1.82). Catalysed by putrescine aminotransferase: GM661_02480.
  3,4-Dihydroxymandelaldehyde <=> 3,4-Dihydroxyphenylethyleneglycol. 3,4-Dihydroxyphenylethyleneglycol + NAD+ <=> 3,4-Dihydroxymandelaldehyde + NADH + H+ (R04880, EC 1.1.1.1). Catalysed by alcohol dehydrogenase: GM661_09835; acetaldehyde dehydrogenase / alcohol dehydrogenase: adhE.
  N-Methylhydantoin <=> N-Carbamoylsarcosine. ATP + N-Methylhydantoin + 2 H2O <=> ADP + Orthophosphate + N-Carbamoylsarcosine (R03187, EC 3.5.2.14). Catalysed by N-methylhydantoinase A: GM661_12790; N-methylhydantoinase B: GM661_12785.
  3'-Phosphoadenylyl sulfate <=> Adenylyl sulfate. 3'-Phosphoadenylyl sulfate + H2O <=> Adenylyl sulfate + Orthophosphate (R00508, EC 3.1.3.7). Catalysed by bifunctional oligoribonuclease and PAP phosphatase NrnA: GM661_10720.
  Galactitol <=> Galactitol 1-phosphate. Galactitol + Protein N(pi)-phospho-L-histidine <=> Galactitol 1-phosphate + Protein histidine (R05570, EC 2.7.1.200). Catalysed by galactitol PTS system EIIA component: GM661_06430; galactitol PTS system EIIB component: GM661_06435; galactitol PTS system EIIC component: GM661_06440, GM661_17320.
  D-Galactose <=> D-Tagatose (R13545, EC 5.3.1.4). Catalysed by L-arabinose isomerase: araA.
  Arabinan <=> L-Arabinose. Arabinan + H2O <=> Arabinan + L-Arabinose (R01762, EC 3.2.1.55). Catalysed by alpha-L-arabinofuranosidase: GM661_15125.
  Lactose <=> alpha-D-Glucose + D-Galactose. Lactose + H2O <=> alpha-D-Glucose + D-Galactose (R01678, EC 3.2.1.23). Catalysed by beta-galactosidase: GM661_13610.
  Raffinose <=> Sucrose. Raffinose + H2O <=> D-Galactose + Sucrose (R01103, EC 3.2.1.22). Catalysed by alpha-galactosidase: GM661_03045.
  Raffinose <=> Melibiose. Raffinose + H2O <=> Melibiose + D-Fructose (R02410, EC 3.2.1.26). Catalysed by beta-fructofuranosidase: GM661_14800.
  Melibiose <=> D-Glucose. Melibiose + H2O <=> D-Galactose + D-Glucose (R01101, EC 3.2.1.22). Catalysed by alpha-galactosidase: GM661_03045.
  Stachyose <=> D-Gal alpha 1->6D-Gal alpha 1->6D-Glucose. Stachyose + H2O <=> D-Gal alpha 1->6D-Gal alpha 1->6D-Glucose + D-Fructose (R03635, EC 3.2.1.26). Catalysed by beta-fructofuranosidase: GM661_14800.
  D-Gal alpha 1->6D-Gal alpha 1->6D-Glucose <=> D-Galactose. D-Gal alpha 1->6D-Gal alpha 1->6D-Glucose + H2O <=> D-Galactose + Melibiose (R05549, EC 3.2.1.22). Catalysed by alpha-galactosidase: GM661_03045.
  Raffinose <=> Stachyose. Stachyose + H2O <=> Raffinose + D-Galactose (R03634, EC 3.2.1.22). Catalysed by alpha-galactosidase: GM661_03045.
  sn-Glycerol 3-phosphate <=> Glycerone phosphate. sn-Glycerol 3-phosphate + NAD+ <=> Glycerone phosphate + NADH + H+ (R00842, EC 1.1.1.94). Catalysed by glycerol-3-phosphate dehydrogenase (NAD(P)+): GM661_09715.
  sn-Glycerol 3-phosphate <=> Glycerone phosphate. sn-Glycerol 3-phosphate + NADP+ <=> Glycerone phosphate + NADPH + H+ (R00844, EC 1.1.1.94). Catalysed by glycerol-3-phosphate dehydrogenase (NAD(P)+): GM661_09715.
  sn-Glycerol 3-phosphate <=> Glycerol. ATP + Glycerol <=> ADP + sn-Glycerol 3-phosphate (R00847, EC 2.7.1.30). Catalysed by glycerol kinase: glpK (GM661_06550), glpK (GM661_12305).
  sn-Glycerol 3-phosphate <=> Glycerone phosphate. sn-Glycerol 3-phosphate + FAD <=> Glycerone phosphate + FADH2 (R00848, EC 1.1.5.3). Catalysed by glycerol-3-phosphate dehydrogenase: GM661_06555, GM661_17775.
  sn-Glycerol 3-phosphate <=> 1-Acyl-sn-glycerol 3-phosphate. Acyl phosphate + sn-Glycerol 3-phosphate <=> 1-Acyl-sn-glycerol 3-phosphate + Orthophosphate (R12241, EC 2.3.1.275). Catalysed by acyl phosphate:glycerol-3-phosphate acyltransferase: plsY (GM661_09710).
  1,2-Diacyl-sn-glycerol <=> Phosphatidate. ATP + 1,2-Diacyl-sn-glycerol <=> ADP + Phosphatidate (R02240, EC 2.7.1.107). Catalysed by diacylglycerol kinase (ATP): GM661_08255.
  1,2-Diacyl-sn-glycerol <=> 1,2-Diacyl-3-alpha-D-glucosyl-sn-glycerol. UDP-glucose + 1,2-Diacyl-sn-glycerol <=> UDP + 1,2-Diacyl-3-alpha-D-glucosyl-sn-glycerol (R10850, EC 2.4.1.337). Catalysed by 1,2-diacylglycerol 3-alpha-glucosyltransferase: GM661_02485.
  N-Acetyl-D-glucosamine 6-phosphate <=> D-Glucosamine 6-phosphate. N-Acetyl-D-glucosamine 6-phosphate + H2O <=> D-Glucosamine 6-phosphate + Acetate (R02059, EC 3.5.1.25). Catalysed by N-acetylglucosamine-6-phosphate deacetylase: nagA (GM661_18370).
  N-Acetyl-D-glucosamine 6-phosphate <=> N-Acetylmuramic acid 6-phosphate. (R)-Lactate + N-Acetyl-D-glucosamine 6-phosphate <=> N-Acetylmuramic acid 6-phosphate + H2O (R08555, EC 4.2.1.126). Catalysed by N-acetylmuramic acid 6-phosphate etherase: murQ (GM661_01520).
  Lactosylceramide <=> Globotriaosylceramide. H2O + Globotriaosylceramide <=> D-Galactose + Lactosylceramide (R05961, EC 3.2.1.22). Catalysed by alpha-galactosidase: GM661_03045.
  Pectate <=> 4-(4-Deoxy-alpha-D-gluc-4-enuronosyl)-D-galacturonate. Pectate <=> 4-(4-Deoxy-alpha-D-gluc-4-enuronosyl)-D-galacturonate + Pectate (R02361, EC 4.2.2.9). Catalysed by pectate disaccharide-lyase: GM661_04520.
  5-Dehydro-4-deoxy-D-glucuronate <=> (4S)-4,6-Dihydroxy-2,5-dioxohexanoate (R04383, EC 5.3.1.17). Catalysed by 4-deoxy-L-threo-5-hexosulose-uronate ketol-isomerase: kduI (GM661_17555).
  4-Deoxy-L-threo-hex-4-enopyranuronate <=> 5-Dehydro-4-deoxy-D-glucuronate (R13196, EC 4.2.99.25). Catalysed by unsaturated pyranuronate lyase: GM661_11345.
  Ethanolamine <=> Acetaldehyde. Ethanolamine <=> Acetaldehyde + Ammonia (R00749, EC 4.3.1.7). Catalysed by ethanolamine ammonia-lyase large subunit: eutB (GM661_06050); ethanolamine ammonia-lyase small subunit: eutC (GM661_06055); ethanolamine utilization protein EutA: GM661_06045.
  CDP-diacylglycerol <=> Phosphatidylglycerophosphate. CDP-diacylglycerol + sn-Glycerol 3-phosphate <=> CMP + Phosphatidylglycerophosphate (R01801, EC 2.7.8.5). Catalysed by CDP-diacylglycerol---glycerol-3-phosphate 3-phosphatidyltransferase: GM661_09820, pgsA (GM661_10330).
  CDP-diacylglycerol + Phosphatidylglycerol <=> Cardiolipin. Phosphatidylglycerol + CDP-diacylglycerol <=> Cardiolipin + CMP (R02030, EC 2.7.8.41). Catalysed by cardiolipin synthase (CMP-forming): GM661_09755.
  D-Glucose 6-phosphate <=> D-Glucose. ATP + D-Glucose <=> ADP + D-Glucose 6-phosphate (R00299, EC 2.7.1.2). Catalysed by glucokinase: GM661_03100.
  D-Glucose 6-phosphate <=> D-Fructose 6-phosphate (R00771, EC 5.3.1.9). Catalysed by glucose-6-phosphate isomerase: GM661_01840.
  Lactosylceramide <=> Glucosylceramide. Lactosylceramide + H2O <=> Glucosylceramide + D-Galactose (R03355, EC 3.2.1.23). Catalysed by beta-galactosidase: GM661_13610.
  L-Fucose <=> L-Fuculose (R03163, EC 5.3.1.25, 5.3.1.3). Catalysed by L-fucose/D-arabinose isomerase: GM661_01500, GM661_17170.
  L-Fuculose 1-phosphate <=> Glycerone phosphate. L-Fuculose 1-phosphate <=> Glycerone phosphate + (S)-Lactaldehyde (R02262, EC 4.1.2.17). Catalysed by L-fuculose-phosphate aldolase: GM661_00940, GM661_01430, GM661_06445, GM661_11970.
  Nitroalkane <=> Nitrite. Ethylnitronate + Oxygen + Reduced FMN <=> Acetaldehyde + Nitrite + FMN + H2O (R00025, EC 1.13.12.16). Catalysed by nitronate monooxygenase: GM661_02130.
  4-Hydroxy-2-oxoglutarate <=> Glyoxylate. 4-Hydroxy-2-oxoglutarate <=> Pyruvate + Glyoxylate (R00470, EC 4.1.3.42). Catalysed by 2-dehydro-3-deoxyphosphogluconate aldolase / (4S)-4-hydroxy-2-oxoglutarate aldolase: eda.
  L-Asparagine <=> L-Aspartate. L-Asparagine + H2O <=> L-Aspartate + Ammonia (R00485, EC 3.5.1.1). Catalysed by L-asparaginase: GM661_09200.
  L-Asparagine <=> L-Aspartate. ATP + L-Aspartate + L-Glutamine + H2O <=> AMP + Diphosphate + L-Asparagine + L-Glutamate (R00578, EC 6.3.5.4). Catalysed by asparagine synthase (glutamine-hydrolysing): asnB (GM661_09160).
  ITP <=> IMP. ITP + H2O <=> IMP + Diphosphate (R00720, EC 3.6.1.66). Catalysed by XTP/dITP diphosphohydrolase: GM661_03455.
  Ethanol <=> Acetaldehyde. Ethanol + NADP+ <=> Acetaldehyde + NADPH + H+ (R00746, EC 1.1.1.2). Catalysed by alcohol dehydrogenase (NADP+): GM661_17520.
  Ethanol <=> Acetaldehyde. Ethanol + NAD+ <=> Acetaldehyde + NADH + H+ (R00754, EC 1.1.1.1). Catalysed by alcohol dehydrogenase: GM661_09835; acetaldehyde dehydrogenase / alcohol dehydrogenase: adhE.
  D-Sorbitol <=> D-Fructose. D-Sorbitol + NAD+ <=> D-Fructose + NADH + H+ (R00875, EC 1.1.1.14). Catalysed by L-iditol 2-dehydrogenase: GM661_00225, GM661_00705, GM661_04585, GM661_07970, GM661_17535.
  D-Ribose <=> D-Ribose 5-phosphate. ATP + D-Ribose <=> ADP + D-Ribose 5-phosphate (R01051, EC 2.7.1.15). Catalysed by ribokinase: GM661_03230, rbsK (GM661_04430).
  ADP-ribose <=> D-Ribose 5-phosphate. ADP-ribose + H2O <=> AMP + D-Ribose 5-phosphate (R01054, EC 3.6.1.13, 3.6.1.-). Catalysed by ADP-ribose diphosphatase: GM661_11190.
  Butanal <=> Butanoyl-CoA. Butanal + CoA + NAD+ <=> Butanoyl-CoA + NADH + H+ (R01172, EC 1.2.1.10). Catalysed by acetaldehyde dehydrogenase / alcohol dehydrogenase: adhE.
  O-Acetyl-L-homoserine <=> L-Homocysteine. O-Acetyl-L-homoserine + Hydrogen sulfide <=> L-Homocysteine + Acetate (R01287, EC 2.5.1.49). Catalysed by O-acetylhomoserine (thiol)-lyase: GM661_12505.
  1,4-beta-D-Xylan <=> D-Xylose. D-Xylose + 1,4-beta-D-Xylan <=> 1,4-beta-D-Xylan + H2O (R01433, EC 3.2.1.37). Catalysed by xylan 1,4-beta-xylosidase: GM661_16180.
  D-Xylose <=> D-Xylulose (R01432, EC 5.3.1.5). Catalysed by xylose isomerase: xylA.
  Cob(I)alamin <=> Cobamide coenzyme. ATP + Cob(I)alamin <=> Triphosphate + Cobamide coenzyme (R01492, EC 2.5.1.17). Catalysed by cob(I)alamin adenosyltransferase: GM661_12930; cob(I)alamin adenosyltransferase: GM661_12860.
  Deoxycytidine <=> dCMP. dCMP + H2O <=> Deoxycytidine + Orthophosphate (R01664, EC 3.1.3.5). Catalysed by 5'/3'-nucleotidase: surE; 2',3'-cyclic-nucleotide 2'-phosphodiesterase / 3'-nucleotidase / 5'-nucleotidase: GM661_00765.
  Butanoic acid <=> Butanoyl-CoA. Butanoyl-CoA + Acetate <=> Butanoic acid + Acetyl-CoA (R01179, EC 2.8.3.8). Catalysed by acetate CoA/acetoacetate CoA-transferase alpha subunit: GM661_14645; acetate CoA/acetoacetate CoA-transferase beta subunit: GM661_14635.
  (R)-S-Lactoylglutathione <=> (R)-Lactate. (R)-S-Lactoylglutathione + H2O <=> Glutathione + (R)-Lactate (R01736, EC 3.1.2.6). Catalysed by hydroxyacylglutathione hydrolase: GM661_08460.
  O-Acetyl-L-homoserine <=> L-Homoserine. Acetyl-CoA + L-Homoserine <=> CoA + O-Acetyl-L-homoserine (R01776, EC 2.3.1.31). Catalysed by homoserine O-succinyltransferase/O-acetyltransferase: metA.
  O-Acetyl-L-homoserine <=> L-Homocysteine. O-Acetyl-L-homoserine + Thiosulfate + Thioredoxin + H+ <=> L-Homocysteine + Sulfite + Thioredoxin disulfide + Acetate (R02026). Catalysed by O-acetylhomoserine (thiol)-lyase: GM661_12505.
  Imidazole-4-acetaldehyde <=> Imidazole-4-acetate. Imidazole-4-acetaldehyde + NAD+ + H2O <=> Imidazole-4-acetate + NADH + H+ (R04065, EC 1.2.1.3). Catalysed by aldehyde dehydrogenase (NAD+): GM661_12200.
  Nicotinamide-beta-riboside <=> Nicotinamide. Nicotinamide-beta-riboside + Orthophosphate <=> Nicotinamide + alpha-D-Ribose 1-phosphate (R02294, EC 2.4.2.1). Catalysed by purine-nucleoside phosphorylase: GM661_11165; purine-nucleoside phosphorylase: deoD.
  Nicotinamide-beta-riboside <=> Nicotinamide D-ribonucleotide. Nicotinamide D-ribonucleotide + H2O <=> Nicotinamide-beta-riboside + Orthophosphate (R02323, EC 3.1.3.5). Catalysed by 5'/3'-nucleotidase: surE; 2',3'-cyclic-nucleotide 2'-phosphodiesterase / 3'-nucleotidase / 5'-nucleotidase: GM661_00765.
  Nicotinamide D-ribonucleotide <=> NAD+. ATP + Nicotinamide D-ribonucleotide <=> Diphosphate + NAD+ (R00137, EC 2.7.7.18). Catalysed by nicotinate-nucleotide adenylyltransferase: GM661_06510.
  Propane-1,2-diol <=> Propanal. Propane-1,2-diol <=> Propanal + H2O (R02376, EC 4.2.1.28). Catalysed by propanediol dehydratase large subunit: GM661_12985; propanediol dehydratase medium subunit: GM661_12980; propanediol dehydratase small subunit: GM661_12975.
  L-Rhamnose <=> L-Rhamnulose (R02437, EC 5.3.1.14). Catalysed by L-rhamnose isomerase: GM661_01440.
  L-Rhamnulose <=> L-Rhamnulose 1-phosphate. ATP + L-Rhamnulose <=> ADP + L-Rhamnulose 1-phosphate (R03014, EC 2.7.1.5). Catalysed by rhamnulokinase: GM661_01435.
  L-Rhamnonate <=> 2-Dehydro-3-deoxy-L-rhamnonate. L-Rhamnonate <=> 2-Dehydro-3-deoxy-L-rhamnonate + H2O (R03774, EC 4.2.1.90). Catalysed by L-rhamnonate dehydratase: GM661_05445.
  Deoxycytidine <=> Deoxyuridine. Deoxycytidine + H2O <=> Deoxyuridine + Ammonia (R02485, EC 3.5.4.5). Catalysed by cytidine deaminase: cdd.
  Deoxyuridine <=> dUMP. dUMP + H2O <=> Deoxyuridine + Orthophosphate (R02102, EC 3.1.3.5). Catalysed by 5'/3'-nucleotidase: surE; 2',3'-cyclic-nucleotide 2'-phosphodiesterase / 3'-nucleotidase / 5'-nucleotidase: GM661_00765.
  Deoxyuridine <=> Uracil. Deoxyuridine + Orthophosphate <=> Uracil + 2-Deoxy-D-ribose 1-phosphate (R02484, EC 2.4.2.2, 2.4.2.3, 2.4.2.1). Catalysed by pyrimidine-nucleoside phosphorylase: GM661_11160; uridine phosphorylase: GM661_14590; purine-nucleoside phosphorylase: GM661_11165; purine-nucleoside phosphorylase: deoD.
  (R)-S-Lactoylglutathione <=> Methylglyoxal. (R)-S-Lactoylglutathione <=> Glutathione + Methylglyoxal (R02530, EC 4.4.1.5). Catalysed by lactoylglutathione lyase: GM661_06370.
  beta-D-Fructose 6-phosphate <=> alpha-D-Glucose 6-phosphate. alpha-D-Glucose 6-phosphate <=> beta-D-Fructose 6-phosphate (R02740, EC 5.3.1.9). Catalysed by glucose-6-phosphate isomerase: GM661_01840.
  2-Deoxy-D-ribose 1-phosphate <=> 2-Deoxy-D-ribose 5-phosphate (R02749, EC 5.4.2.7). Catalysed by phosphopentomutase: GM661_04425.
  2-Deoxy-D-ribose 5-phosphate <=> D-Glyceraldehyde 3-phosphate. 2-Deoxy-D-ribose 5-phosphate <=> D-Glyceraldehyde 3-phosphate + Acetaldehyde (R01066, EC 4.1.2.4). Catalysed by deoxyribose-phosphate aldolase: deoC (GM661_00715), deoC (GM661_07910), deoC (GM661_08290).
  2-Deoxy-D-ribose 5-phosphate <=> Deoxyribose. 2-Deoxy-D-ribose 5-phosphate + ADP <=> Deoxyribose + ATP (R02750, EC 2.7.1.15). Catalysed by ribokinase: GM661_03230, rbsK.
  3-Oxoacyl-[acyl-carrier protein] <=> (3R)-3-Hydroxyacyl-[acyl-carrier protein]. (3R)-3-Hydroxyacyl-[acyl-carrier protein] + NADP+ <=> 3-Oxoacyl-[acyl-carrier protein] + NADPH + H+ (R02767, EC 1.1.1.100). Catalysed by 3-oxoacyl-[acyl-carrier protein] reductase: fabG, GM661_16610, GM661_17330.
  (3R)-3-Hydroxyacyl-[acyl-carrier protein] <=> trans-2,3-Dehydroacyl-[acyl-carrier protein]. (3R)-3-Hydroxyacyl-[acyl-carrier protein] <=> trans-2,3-Dehydroacyl-[acyl-carrier protein] + H2O (R10208, EC 4.2.1.59). Catalysed by 3-hydroxyacyl-[acyl-carrier-protein] dehydratase: fabZ.
  UDP-N-acetylmuramoyl-L-alanine <=> UDP-N-acetylmuramoyl-L-alanyl-D-glutamate. ATP + UDP-N-acetylmuramoyl-L-alanine + D-Glutamate <=> ADP + Orthophosphate + UDP-N-acetylmuramoyl-L-alanyl-D-glutamate (R02783, EC 6.3.2.9). Catalysed by UDP-N-acetylmuramoylalanine--D-glutamate ligase: murD (GM661_08660).
  UDP-N-acetylmuramoyl-L-alanyl-gamma-D-glutamyl-L-lysine <=> UDPMurNAc(oyl-L-Ala-D-gamma-Glu-L-Lys-D-Ala-D-Ala). ATP + UDP-N-acetylmuramoyl-L-alanyl-gamma-D-glutamyl-L-lysine + D-Alanyl-D-alanine <=> ADP + Orthophosphate + UDPMurNAc(oyl-L-Ala-D-gamma-Glu-L-Lys-D-Ala-D-Ala) (R04573, EC 6.3.2.10). Catalysed by UDP-N-acetylmuramoyl-tripeptide--D-alanyl-D-alanine ligase: murF.
  UDPMurNAc(oyl-L-Ala-D-gamma-Glu-L-Lys-D-Ala-D-Ala) <=> MurAc(oyl-L-Ala-D-gamma-Glu-L-Lys-D-Ala-D-Ala)-diphospho-undecaprenol. UDPMurNAc(oyl-L-Ala-D-gamma-Glu-L-Lys-D-Ala-D-Ala) + di-trans,poly-cis-Undecaprenyl phosphate <=> UMP + MurAc(oyl-L-Ala-D-gamma-Glu-L-Lys-D-Ala-D-Ala)-diphospho-undecaprenol (R05629, EC 2.7.8.13). Catalysed by phospho-N-acetylmuramoyl-pentapeptide-transferase: GM661_08655.
  MurAc(oyl-L-Ala-D-gamma-Glu-L-Lys-D-Ala-D-Ala)-diphospho-undecaprenol <=> Undecaprenyl-diphospho-N-acetylmuramoyl-(N-acetylglucosamine)-L-alanyl-gamma-D-glutamyl-L-lysyl-D-alanyl-D-alanine. MurAc(oyl-L-Ala-D-gamma-Glu-L-Lys-D-Ala-D-Ala)-diphospho-undecaprenol + UDP-N-acetyl-alpha-D-glucosamine <=> Undecaprenyl-diphospho-N-acetylmuramoyl-(N-acetylglucosamine)-L-alanyl-gamma-D-glutamyl-L-lysyl-D-alanyl-D-alanine + UDP (R05662, EC 2.4.1.227). Catalysed by UDP-N-acetylglucosamine--N-acetylmuramyl-(pentapeptide) pyrophosphoryl-undecaprenol N-acetylglucosamine transferase: murG.
  XTP <=> Xanthosine 5'-phosphate. XTP + H2O <=> Xanthosine 5'-phosphate + Diphosphate (R02720, EC 3.6.1.66). Catalysed by XTP/dITP diphosphohydrolase: GM661_03455.
  Pantetheine <=> Pantetheine 4'-phosphate. ATP + Pantetheine <=> ADP + Pantetheine 4'-phosphate (R02971, EC 2.7.1.33). Catalysed by type III pantothenate kinase: GM661_16030.
  3-Mercaptolactate <=> Mercaptopyruvate. 3-Mercaptolactate + NAD+ <=> Mercaptopyruvate + NADH + H+ (R03104, EC 1.1.1.27). Catalysed by L-lactate dehydrogenase: GM661_03085.
  UDP-N-acetylmuramoyl-L-alanine <=> UDP-N-acetylmuramate. ATP + UDP-N-acetylmuramate + L-Alanine <=> ADP + Orthophosphate + UDP-N-acetylmuramoyl-L-alanine (R03193, EC 6.3.2.8). Catalysed by UDP-N-acetylmuramate--alanine ligase: GM661_08675.
  4-Trimethylammoniobutanal <=> 4-Trimethylammoniobutanoate. 4-Trimethylammoniobutanal + NAD+ + H2O <=> 4-Trimethylammoniobutanoate + NADH + H+ (R03283, EC 1.2.1.3). Catalysed by aldehyde dehydrogenase (NAD+): GM661_12200.
  2',3'-Cyclic AMP <=> 3'-AMP. 2',3'-Cyclic AMP + H2O <=> 3'-AMP (R03537, EC 3.1.4.16). Catalysed by 2',3'-cyclic-nucleotide 2'-phosphodiesterase / 3'-nucleotidase / 5'-nucleotidase: GM661_00765; 2',3'-cyclic-nucleotide 2'-phosphodiesterase: GM661_10285.
  3'-AMP <=> Adenosine. 3'-AMP + H2O <=> Adenosine + Orthophosphate (R01562, EC 3.1.3.6). Catalysed by 5'/3'-nucleotidase: surE; 2',3'-cyclic-nucleotide 2'-phosphodiesterase / 3'-nucleotidase / 5'-nucleotidase: GM661_00765.
  2',3'-Cyclic UMP <=> 3'-UMP. 2',3'-Cyclic UMP + H2O <=> 3'-UMP (R03538, EC 3.1.4.16). Catalysed by 2',3'-cyclic-nucleotide 2'-phosphodiesterase / 3'-nucleotidase / 5'-nucleotidase: GM661_00765; 2',3'-cyclic-nucleotide 2'-phosphodiesterase: GM661_10285.
  3'-UMP <=> Uridine. 3'-UMP + H2O <=> Uridine + Orthophosphate (R01877, EC 3.1.3.6). Catalysed by 5'/3'-nucleotidase: surE; 2',3'-cyclic-nucleotide 2'-phosphodiesterase / 3'-nucleotidase / 5'-nucleotidase: GM661_00765.
  Carbamate <=> Carbamoyl phosphate. ATP + Carbamate <=> ADP + Carbamoyl phosphate (R01395, EC 2.7.2.2, 6.3.5.5). Catalysed by carbamate kinase: arcC; carbamoyl-phosphate synthase large subunit: carB; carbamoyl-phosphate synthase small subunit: carA.
  D-Allose <=> D-Allose 6-phosphate. ATP + D-Allose <=> ADP + D-Allose 6-phosphate (R03576, EC 2.7.1.55). Catalysed by allose kinase: alsK (GM661_01260).
  D-Allose 6-phosphate <=> D-Allulose 6-phosphate (R09030, EC 5.3.1.6). Catalysed by ribose 5-phosphate isomerase B: rpiB, GM661_03195.
  D-Allulose 6-phosphate <=> D-Fructose 6-phosphate (R09031, EC 5.1.3.-). Catalysed by D-allulose-6-phosphate 3-epimerase: GM661_01255.
  Glutaminyl-tRNA <=> L-Glutamyl-tRNA(Gln). Glutaminyl-tRNA + L-Glutamate + Orthophosphate + ADP <=> L-Glutamyl-tRNA(Gln) + L-Glutamine + ATP + H2O (R03905, EC 6.3.5.7). Catalysed by aspartyl-tRNA(Asn)/glutamyl-tRNA(Gln) amidotransferase subunit A: gatA (GM661_14205); aspartyl-tRNA(Asn)/glutamyl-tRNA(Gln) amidotransferase subunit B: gatB (GM661_14200); aspartyl-tRNA(Asn)/glutamyl-tRNA(Gln) amidotransferase subunit C: gatC (GM661_14210).
  L-Glutamyl-tRNA(Gln) <=> L-Glutamate. ATP + L-Glutamate + tRNA(Gln) <=> AMP + Diphosphate + L-Glutamyl-tRNA(Gln) (R03651, EC 6.1.1.24). Catalysed by nondiscriminating glutamyl-tRNA synthetase: GM661_15840.
  2',3'-Cyclic CMP <=> 3'-CMP. 2',3'-Cyclic CMP + H2O <=> 3'-CMP (R03929, EC 3.1.4.16). Catalysed by 2',3'-cyclic-nucleotide 2'-phosphodiesterase / 3'-nucleotidase / 5'-nucleotidase: GM661_00765; 2',3'-cyclic-nucleotide 2'-phosphodiesterase: GM661_10285.
  3'-CMP <=> Cytidine. 3'-CMP + H2O <=> Cytidine + Orthophosphate (R02370, EC 3.1.3.6). Catalysed by 5'/3'-nucleotidase: surE; 2',3'-cyclic-nucleotide 2'-phosphodiesterase / 3'-nucleotidase / 5'-nucleotidase: GM661_00765.
  alpha-D-Galactosyl-(1->4)-beta-D-galactosyl-(1->4)-beta-D-glucosyl-(1<->1)-ceramide <=> Lactosylceramide. alpha-D-Galactosyl-(1->4)-beta-D-galactosyl-(1->4)-beta-D-glucosyl-(1<->1)-ceramide + H2O <=> D-Galactose + Lactosylceramide (R03618, EC 3.2.1.22). Catalysed by alpha-galactosidase: GM661_03045.
  2-Methylbut-2-enoyl-CoA <=> (S)-2-Methylbutanoyl-CoA. (S)-2-Methylbutanoyl-CoA + Acceptor <=> 2-Methylbut-2-enoyl-CoA + Reduced acceptor (R03172, EC 1.3.8.1). Catalysed by butyryl-CoA dehydrogenase: GM661_04880.
  5-Hydroxyindoleacetaldehyde <=> 5-Hydroxyindoleacetate. 5-Hydroxyindoleacetaldehyde + NAD+ + H2O <=> 5-Hydroxyindoleacetate + H+ + NADH (R04903, EC 1.2.1.3). Catalysed by aldehyde dehydrogenase (NAD+): GM661_12200.
  L-Selenocystathionine <=> Selenohomocysteine. L-Selenocystathionine + H2O <=> Selenohomocysteine + Ammonia + Pyruvate (R04941, EC 4.4.1.13). Catalysed by cysteine-S-conjugate beta-lyase: GM661_05195.
  Selenohomocysteine <=> L-Selenomethionine. Selenohomocysteine + 5-Methyltetrahydropteroyltri-L-glutamate <=> L-Selenomethionine + Tetrahydropteroyltri-L-glutamate (R09365, EC 2.1.1.13). Catalysed by 5-methyltetrahydrofolate--homocysteine methyltransferase: GM661_16185.
  L-Selenomethionine <=> Selenomethionyl-tRNA(Met). ATP + L-Selenomethionine + tRNA(Met) <=> AMP + Diphosphate + Selenomethionyl-tRNA(Met) (R04773, EC 6.1.1.10). Catalysed by methionyl-tRNA synthetase: metG (GM661_01010), GM661_05460, GM661_15490.
  2',3'-Cyclic GMP <=> Guanosine 3'-phosphate. 2',3'-Cyclic GMP + H2O <=> Guanosine 3'-phosphate (R05135, EC 3.1.4.16). Catalysed by 2',3'-cyclic-nucleotide 2'-phosphodiesterase / 3'-nucleotidase / 5'-nucleotidase: GM661_00765; 2',3'-cyclic-nucleotide 2'-phosphodiesterase: GM661_10285.
  Guanosine 3'-phosphate <=> Guanosine. Guanosine 3'-phosphate + H2O <=> Guanosine + Orthophosphate (R02148, EC 3.1.3.6). Catalysed by 5'/3'-nucleotidase: surE; 2',3'-cyclic-nucleotide 2'-phosphodiesterase / 3'-nucleotidase / 5'-nucleotidase: GM661_00765.
  trans-3-Chloroacrylic acid <=> trans-3-Chloroallyl aldehyde. trans-3-Chloroallyl aldehyde + H2O <=> trans-3-Chloroacrylic acid + 2 H+ (R05237, EC 1.2.1.3). Catalysed by aldehyde dehydrogenase (NAD+): GM661_12200.
  trans-3-Chloroallyl aldehyde <=> trans-3-Chloro-2-propene-1-ol. trans-3-Chloro-2-propene-1-ol + NAD+ <=> trans-3-Chloroallyl aldehyde + NADH + H+ (R05233, EC 1.1.1.1). Catalysed by alcohol dehydrogenase: GM661_09835; acetaldehyde dehydrogenase / alcohol dehydrogenase: adhE.
  cis-3-Chloroacrylic acid <=> cis-3-Chloroallyl aldehyde. cis-3-Chloroallyl aldehyde + H2O <=> cis-3-Chloroacrylic acid + 2 H+ (R05238, EC 1.2.1.3). Catalysed by aldehyde dehydrogenase (NAD+): GM661_12200.
  cis-3-Chloroallyl aldehyde <=> cis-3-Chloro-2-propene-1-ol. cis-3-Chloro-2-propene-1-ol + NAD+ <=> cis-3-Chloroallyl aldehyde + NADH + H+ (R05234, EC 1.1.1.1). Catalysed by alcohol dehydrogenase: GM661_09835; acetaldehyde dehydrogenase / alcohol dehydrogenase: adhE.
  Chloroacetic acid <=> Chloroacetaldehyde. Chloroacetaldehyde + NAD+ + H2O <=> Chloroacetic acid + NADH + H+ (R05286, EC 1.2.1.3). Catalysed by aldehyde dehydrogenase (NAD+): GM661_12200.
  Cobalt-precorrin 3 <=> Cobalt-precorrin 4. Cobalt-precorrin 3 + S-Adenosyl-L-methionine <=> Cobalt-precorrin 4 + S-Adenosyl-L-homocysteine (R05809, EC 2.1.1.131). Catalysed by precorrin-3B C17-methyltransferase / cobalt-factor III methyltransferase: cobJ.
  (R)-Lipoate <=> Lipoyl-AMP. ATP + (R)-Lipoate <=> Diphosphate + Lipoyl-AMP (R07770, EC 6.3.1.20). Catalysed by lipoate---protein ligase: GM661_17610.
  Linamarin <=> Acetone cyanohydrin. Linamarin + H2O <=> Acetone cyanohydrin + beta-D-Glucose (R10040, EC 3.2.1.21). Catalysed by beta-glucosidase: GM661_14260, GM661_14690, GM661_16175; beta-glucosidase: GM661_15070.
  Propan-2-ol <=> Acetone. Acetone + NADPH + H+ <=> Propan-2-ol + NADP+ (R01550, EC 1.1.1.80). Catalysed by isopropanol dehydrogenase (NADP+): GM661_06035.
  (S)-2-Aminobutanoate <=> 2-Oxobutanoate. (S)-2-Aminobutanoate + 2-Oxoglutarate <=> 2-Oxobutanoate + L-Glutamate (R10991, EC 2.6.1.42). Catalysed by branched-chain amino acid aminotransferase: GM661_11040.
  (S)-2-Aminobutanoate <=> gamma-L-Glutamyl-L-2-aminobutyrate. ATP + L-Glutamate + (S)-2-Aminobutanoate <=> ADP + Orthophosphate + gamma-L-Glutamyl-L-2-aminobutyrate (R10993, EC 6.3.2.2). Catalysed by glutamate---cysteine ligase: gshA, GM661_10535.
  (R)-Lipoate <=> Enzyme N6-(lipoyl)lysine. ATP + (R)-Lipoate + [Lipoyl-carrier protein]-L-lysine <=> Protein N6-(lipoyl)lysine + AMP + Diphosphate (R11143, EC 6.3.1.20). Catalysed by lipoate---protein ligase: GM661_17610.
  Isomaltose <=> D-Glucose. Isomaltose + H2O <=> alpha-D-Glucose + D-Glucose (R01718, EC 3.2.1.10). Catalysed by oligo-1,6-glucosidase: GM661_01725.
  H. pylori KDO2-lipid IVA <=> Stearoyl-KDO2-lipid IVA. Octadecanoyl-[acyl-carrier protein] + H. pylori KDO2-lipid IVA <=> Stearoyl-KDO2-lipid IVA + Acyl-carrier protein (R12193, EC 2.3.1.-). Catalysed by Kdo2-lipid IVA lauroyltransferase/acyltransferase: GM661_01925.
  Acyl-[acyl-carrier protein] <=> Acyl phosphate. Acyl-[acyl-carrier protein] + Orthophosphate <=> Acyl phosphate + Acyl-carrier protein (R12240, EC 2.3.1.274). Catalysed by phosphate acyltransferase: plsX (GM661_09590).
  (R)-Lipoate <=> Lipoylprotein. ATP + (R)-Lipoate + Glycine cleavage system H <=> Lipoylprotein + AMP + Diphosphate (R12433, EC 6.3.1.20). Catalysed by lipoate---protein ligase: GM661_17610.
  Dihydrolipoate <=> Dihydrolipoyl-AMP. ATP + Dihydrolipoate <=> Dihydrolipoyl-AMP + Diphosphate (R12434). Catalysed by lipoate---protein ligase: GM661_17610.
  Daidzin <=> Daidzein. Daidzin + H2O <=> Daidzein + beta-D-Glucose (R13051, EC 3.2.1.21). Catalysed by beta-glucosidase: GM661_14260, GM661_14690, GM661_16175; beta-glucosidase: GM661_15070.
  Acyl-[acyl-carrier protein] + Malonyl-[acyl-carrier protein] <=> 3-Oxoacyl-[acyl-carrier protein] + CO2 + Acyl-carrier protein (R02768, EC 2.3.1.179). Catalysed by 3-oxoacyl-[acyl-carrier-protein] synthase II: fabF.

## Other genes on the map
  atpB (GM661_02185): F0F1 ATP synthase subunit A [K02108]
  atpF (GM661_02205): F0F1 ATP synthase subunit B [K02109]
  atpE (GM661_02190): ATP synthase F0 subunit C [K02110]
  atpE (GM661_02200): ATP synthase F0 subunit C [K02110]
  GM661_02215: F0F1 ATP synthase subunit alpha [K02111; EC 7.1.2.2, 7.2.2.1]
  atpD (GM661_02225): F0F1 ATP synthase subunit beta [K02112; EC 7.1.2.2, 7.2.2.1]
  GM661_02210: F0F1 ATP synthase subunit delta [K02113]
  GM661_02230: F0F1 ATP synthase subunit epsilon [K02114]
  atpG (GM661_02220): ATP synthase F1 subunit gamma [K02115]
  GM661_09025: V-type ATP synthase subunit A [K02117; EC 7.1.2.2, 7.2.2.1]
  GM661_09030: V-type ATP synthase subunit B [K02118]
  GM661_09000: hypothetical protein [K02119]
  GM661_09035: V-type ATP synthase subunit D [K02120]
  GM661_09020: hypothetical protein [K02121]
  GM661_09015: ATP synthase subunit F [K02122]
  GM661_09005: hypothetical protein [K02123]
  GM661_09010: ATPase [K02124]
  fucU (GM661_01495): L-fucose mutarotase [K02431; EC 5.1.3.29]
  GM661_17500: RbsD or FucU transport [K02431; EC 5.1.3.29]
  nagB (GM661_18365): glucosamine-6-phosphate deaminase [K02564; EC 3.5.99.6]
  GM661_01935: lipopolysaccharide heptosyltransferase [K02843; EC 2.4.99.24]
  GM661_03915: DoxX family membrane protein [K03885; EC 1.6.5.9]
  GM661_11670: PBP1A family penicillin-binding protein [K05366; EC 2.4.99.28, 3.4.16.4]
  pbpC (GM661_08550): penicillin-binding protein 1C [K05367; EC 2.4.99.28]
  mrdA (GM661_04320): penicillin-binding protein 2 [K05515; EC 3.4.16.4]
  GM661_11070: D-alanyl-D-alanine carboxypeptidase [K07258; EC 3.4.16.4]
  GM661_11155: D-alanyl-D-alanine carboxypeptidase [K07258; EC 3.4.16.4]
  GM661_16495: serine hydrolase [K07258; EC 3.4.16.4]
  GM661_08640: stage V sporulation protein D [K08384]

## Modules complete in this genome
  Lysine biosynthesis, DAP aminotransferase pathway, aspartate => lysine (M00527)
  Valine/isoleucine biosynthesis, pyruvate => valine / 2-oxobutanoate => isoleucine (M00019)
  Cysteine biosynthesis, serine => cysteine (M00021)
  Shikimate pathway, phosphoenolpyruvate + erythrose-4P => chorismate (M00022)
  Tryptophan biosynthesis, chorismate => tryptophan (M00023)
  Tetrahydrofolate biosynthesis, GTP => THF (M00126)
  Histidine biosynthesis, PRPP => histidine (M00026)
  Glucuronate degradation, glucuronate => pyruvate + glyceraldehyde-3P (M00061)
  C1-unit interconversion, prokaryotes (M00140)
  Formaldehyde assimilation, ribulose monophosphate pathway (M00345)
  Citrate cycle, first carbon oxidation, oxaloacetate => 2-oxoglutarate (M00010)
  Glycolysis, core module involving three-carbon compounds (M00002)
  Gluconeogenesis, oxaloacetate => fructose-6P (M00003)
  PRPP biosynthesis, ribose-5P => PRPP (M00005)
  Glycolysis (Embden-Meyerhof pathway), glucose => pyruvate (M00001)
  Pentose phosphate pathway, non-oxidative phase, fructose-6P => ribose-5P (M00007)
  Proline biosynthesis, glutamate => proline (M00015)
  Threonine biosynthesis, aspartate => homoserine => threonine (M00018)
  Coenzyme A biosynthesis, pantothenate => CoA (M00120)
  Biotin biosynthesis, pimeloyl-ACP/CoA => biotin (M00123)
  UDP-Glc biosynthesis, Glc => UDP-Glc (M00549)
  Glycine cleavage system (M00621)
  Galactose degradation, Leloir pathway, galactose => alpha-D-glucose-1P (M00632)
  UDP-Gal biosynthesis, Gal => UDP-Gal (M00554)
  Galacturonate degradation, bacteria, galacturonate => pyruvate + glyceraldehyde-3P (M00631)
  F-type ATPase, prokaryotes and chloroplasts (M00157)
  Biotin biosynthesis, BioW pathway, pimelate => pimeloyl-CoA => biotin (M00577)
  Phosphate acetyltransferase-acetate kinase pathway, acetyl-CoA => acetate (M00579)
  Leucine biosynthesis, 2-oxoisovalerate => 2-oxoisocaproate (M00432)
  Fatty acid biosynthesis, initiation (M00082)
  Fatty acid biosynthesis, elongation (M00083)
  Pyruvate oxidation, pyruvate => acetyl-CoA (M00307)
  Nitrogen fixation, nitrogen => ammonia (M00175)
  Arginine biosynthesis, ornithine => arginine (M00844)
  dTDP-L-Rha biosynthesis, Glc-1P => dTDP-L-Rha (M00793)
  UDP-GlcNAc biosynthesis, prokaryotes, Fru-6P => UDP-GlcNAc (M00909)
  Thiamine salvage pathway, HMP/HET => TMP (M00899)
  UDP-MurNAc biosynthesis, Fru-6P => UDP-MurNAc (M00995)
  GDP-L-Fuc biosynthesis, GDP-Man => GDP-L-Fuc (M01016)
  GDP-D-Rha4N biosynthesis, Fru-6P => GDP-D-Rha4N (M01006)
  GDP-Man biosynthesis, Fru-6P => GDP-Man (M01000)

## Related pathways
  Glycolysis / Gluconeogenesis; Citrate cycle (TCA cycle); Pentose phosphate pathway; Pentose and glucuronate interconversions; Fructose and mannose metabolism; Galactose metabolism; Ascorbate and aldarate metabolism; Fatty acid biosynthesis; Fatty acid degradation; Steroid biosynthesis; Ubiquinone and other terpenoid-quinone biosynthesis; Oxidative phosphorylation; Arginine biosynthesis; Purine metabolism; Pyrimidine metabolism; Alanine, aspartate and glutamate metabolism; Glycine, serine and threonine metabolism; Monobactam biosynthesis; Cysteine and methionine metabolism; Valine, leucine and isoleucine degradation; Valine, leucine and isoleucine biosynthesis; Lysine biosynthesis; Lysine degradation; Arginine and proline metabolism; Carbapenem biosynthesis; Histidine metabolism; Tyrosine metabolism; Phenylalanine metabolism; Benzoate degradation; Tryptophan metabolism; Phenylalanine, tyrosine and tryptophan biosynthesis; Novobiocin biosynthesis; beta-Alanine metabolism; Taurine and hypotaurine metabolism; Selenocompound metabolism; Cyanoamino acid metabolism; D-Amino acid metabolism; Glutathione metabolism; Starch and sucrose metabolism; Other glycan degradation; Amino sugar and nucleotide sugar metabolism; Streptomycin biosynthesis; Polyketide sugar unit biosynthesis; Acarbose and validamycin biosynthesis; Lipopolysaccharide biosynthesis; O-Antigen nucleotide sugar biosynthesis; O-Antigen repeat unit biosynthesis; Exopolysaccharide biosynthesis; Peptidoglycan biosynthesis; Teichoic acid biosynthesis; Glycerolipid metabolism; Glycerophospholipid metabolism; Sphingolipid metabolism; Pyruvate metabolism; Chloroalkane and chloroalkene degradation; Naphthalene degradation; Aminobenzoate degradation; Glyoxylate and dicarboxylate metabolism; Propanoate metabolism; Butanoate metabolism; C5-Branched dibasic acid metabolism; One carbon pool by folate; Methane metabolism; Thiamine metabolism; Riboflavin metabolism; Nicotinate and nicotinamide metabolism; Pantothenate and CoA biosynthesis; Biotin metabolism; Lipoic acid metabolism; Folate biosynthesis; Porphyrin metabolism; Terpenoid backbone biosynthesis; Sesquiterpenoid and triterpenoid biosynthesis; Nitrogen metabolism; Sulfur metabolism; Degradation of flavonoids; Biosynthesis of various plant secondary metabolites
